Shewanella_oneidensis_MR-1_SEED_model (yw595/SEED): Riboflavin metabolism
Organism: Shewanella oneidensis
9 reactions and 6 genes.
The model file names no subsystems; reactions are grouped by the subsystem or pathway that their identifiers have in BiGG, VMH, KEGG or MetaCyc, so a group may be only a fragment of its pathway.

reaction | equation | compartment | EC | gene rule | PMID
rxn05040: 3,4-Dihydroxy-2-butanone 4-phosphate synthase | D-Ribulose5-phosphate -> Formate + H+ + 3-4-dihydroxy-2-butanone4-phosphate | cytosol | 4.1.99.12 | peg.3130orpeg.130 | -
rxn03080: 6,7-Dimethyl-8-(1-D-ribityl)lumazine:6,7-dimethyl-8-(1-D-ribityl) | 4--1-D-Ribitylamino-5-aminouracil + 3-4-dihydroxy-2-butanone4-phosphate -> 2 H2O + Phosphate + H+ + 6-7-Dimethyl-8--1-D-ribityllumazine | cytosol | 2.5.1.78 | peg.2047andpeg.3129 | -
rxn00048: 6,7-Dimethyl-8-(1-D-ribityl)lumazine:6,7-dimethyl-8-(1-D-ribityl) | 2 6-7-Dimethyl-8--1-D-ribityllumazine -> Riboflavin + 4--1-D-Ribitylamino-5-aminouracil | cytosol | 2.5.1.9 | peg.3131 | -
rxn00392: ATP:riboflavin 5'-phosphotransferase | ATP + Riboflavin -> ADP + FMN | cytosol | 2.7.1.26 | peg.3189 | -
rxn00122: ATP:FMN adenylyltransferase | ATP + FMN -> PPi + FAD | cytosol | 2.7.7.2 | peg.3189 | -
rxn00300: GTP 7,8-8,9-dihydrolase (pyrophosphate-forming) | 3 H2O + GTP -> PPi + Formate + H+ + 2,5-Diamino-6-(5'-phosphoribosylamino)-4-pyrimidineone | cytosol | 3.5.4.25 | peg.3130orpeg.2536 | -
rxn02475: 2,5-Diamino-6-hydroxy-4-(5-phosphoribosylamino)-pyrimidine | H2O + H+ + 2,5-Diamino-6-(5'-phosphoribosylamino)-4-pyrimidineone -> NH3 + 5-Amino-6--5-phosphoribosylaminouracil | cytosol | 3.5.4.26 | peg.3132 | -
rxn02474: 5-amino-6-(5-phosphoribitylamino)uracil:NADP+ 1'-oxidoreductase | NADPH + H+ + 5-Amino-6--5-phosphoribosylaminouracil -> NADP + 5-Amino-6--5-phosphoribitylaminouracil | cytosol | 1.1.1.193 | peg.3132 | -
rxn05039: pyrimidine phosphatase | H2O + 5-Amino-6--5-phosphoribitylaminouracil -> Phosphate + H+ + 4--1-D-Ribitylamino-5-aminouracil | cytosol | 3.1.3.- | unknown gene | -

Genes: peg.3132, peg.3130orpeg.130, peg.3189, peg.3130orpeg.2536, peg.2047andpeg.3129, peg.3131